AGORA2 Haemophilus haemolyticus M21639: Thiamine metabolism
Organism: Haemophilus haemolyticus M21639
9 reactions and 12 genes.
Reactions are grouped by the subsystem they have in other AGORA2 strains.

- Adenylyl-[ThiS protein] + S-sulfanylcysteine-[IscS protein] + NADPH <=> AMP + HS-[IscS protein] + NADP+ + Thiocarboxy-[ThiS protein] in the cytoplasm. tRNA uracil 4-sulfurtransferase, encoded by 1028806.3.1538_20.peg.
- ATP + L-cysteine + 1-deoxy-D-xylulose 5-phosphate + L-tyrosine => 4-Hydroxy-benzyl alcohol + 4-Methyl-5-(2-phosphoethyl)-thiazole + L-alanine + AMP + CO2 + H2O + H+ + Diphosphate in the cytoplasm. thiazole phosphate synthesis, encoded by unknown genes and WP_005642120.1.
- 2-Methyl-4-amino-5-hydroxymethylpyrimidine diphosphate + 4-Methyl-5-(2-phosphoethyl)-thiazole + H+ => Diphosphate + Thiamin monophosphate in the cytoplasm. thiamine-phosphate diphosphorylase (EC 2.5.1.3), encoded by GGE_RS01030.
- ATP + Thiamin monophosphate => ADP + Thiamine diphosphate in the cytoplasm. thiamine-phosphate kinase (EC 2.7.4.16), encoded by WP_005640617.1 or GGE_RS03245.
- 2-Methyl-4-amino-5-hydroxymethylpyrimidine diphosphate + 4-Methyl-5-[2-(phosphonooxy)ethyl]-1,3-thiazole-2-carboxylate + 2 H+ <=> CO2 + Diphosphate + Thiamin monophosphate in the cytoplasm. Thiamine-phosphate diphosphorylase, encoded by 1028806.3.206_5.peg.
- H2O + Thiamin => 4-Amino-5-hydroxymethyl-2-methylpyrimidine + 4-Methyl-5-(2-hydroxyethyl)-thiazole + H+ in the cytoplasm. thiaminase (EC 3.5.99.2), encoded by GGE_RS01435 or WP_005639888.1.
- 4-Amino-5-hydroxymethyl-2-methylpyrimidine + ATP => 4-Amino-2-methyl-5-phosphomethylpyrimidine + ADP + H+ in the cytoplasm. hydroxymethylpyrimidine kinase (ATP) (EC 2.7.1.49), encoded by GGE_RS01025.
- 4-Amino-2-methyl-5-phosphomethylpyrimidine + ATP => 2-Methyl-4-amino-5-hydroxymethylpyrimidine diphosphate + ADP in the cytoplasm. phosphomethylpyrimidine kinase (EC 2.7.4.7), encoded by 1028806.3.205_18.peg.
- 4-Methyl-5-(2-hydroxyethyl)-thiazole + ATP => 4-Methyl-5-(2-phosphoethyl)-thiazole + ADP + H+ in the cytoplasm. hydroxyethylthiazole kinase (EC 2.7.1.50), encoded by GGE_RS01020 or WP_005639753.1.